AGORA2 Escherichia coli KTE50: Arginine and proline metabolism
Organism: Escherichia coli KTE50
44 reactions and 65 genes.

1. 1-Pyrroline-4-hydroxy-2-carboxylate aminohydrolase (decyclizing), EC 3.5.4.22
   1-Pyrroline-4-hydroxy-2-carboxylate + H2O + H+ ⇌ 2,5-Dioxopentanoate + Ammonium  (cytosol)
   Genes: A1S9_RS13110

2. 5-deoxyadenosine nuclosidase
   5-Deoxyadenosine + H2O → 5-deoxyribose + Adenine  (cytosol)

3. Trans-aconitate methyltransferase, EC 2.1.1.144
   trans-Aconitate + S-Adenosyl-L-methionine → E-3-carboxy-2-pentenedioate 6-methyl ester + S-Adenosyl-L-homocysteine  (cytosol)
   Genes: A1S9_RS07175 or WP_001587061.1

4. S-Adenosyl-L-methionine:[myelin-basic-protein]-arginine N-omega methyltransferase
   S-Adenosyl-L-methionine + [Myeline basic protein] L-arginine ⇌ S-Adenosyl-L-homocysteine + H+ + [Myeline basic protein] N(omega)-methyl-L-arginine  (cytosol)
   Genes: WP_001586538.1

5. acetylornithine transaminase, EC 2.6.1.11
   N(2)-acetyl-L-ornithine + 2-Oxoglutarate ⇌ 2-acetamido-5-oxopentanoate + L-glutamate  (cytosol)
   Genes: 1182657.3.1159_7.peg

6. glutamate 5-kinase, EC 2.7.2.11
   ATP + L-glutamate → ADP + L-Glutamate 5-phosphate  (cytosol)
   Genes: 1182657.3.1918.peg

7. Glutamate-5-semialdehyde dehydrogenase, reversible, EC 1.2.1.41
   L-Glutamate 5-phosphate + H+ + NADPH ⇌ L-Glutamate 5-semialdehyde + NADP+ + phosphate  (cytosol)
   Genes: 1182657.3.1919.peg

8. ornithine transacetylase, EC 2.3.1.35
   N(2)-acetyl-L-ornithine + L-glutamate ⇌ N-acetyl-L-glutamate(2-) + Ornithine  (cytosol)
   Genes: 1182657.3.1158_17.peg

9. acetylglutamate kinase, EC 2.7.2.8
   N-acetyl-L-glutamate(2-) + ATP → N-acetyl-L-gamma-glutamyl phosphate(3-) + ADP  (cytosol)
   Genes: (A1S9_RS17390 or WP_001295507.1) or (WP_001295507.1 or A1S9_RS17390)

10. L-Arginine:glycine amidinotransferase
   4-Aminobutanoate + L-arginine ⇌ 4-Guanidinobutanoate + Ornithine  (cytosol)
   Genes: A1S9_RS17450 or A1S9_RS15055 or A1S9_RS10915 or A1S9_RS02535

11. 4-Guanidinobutanoate amidinohydrolase
   4-Guanidinobutanoate + H2O ⇌ 4-Aminobutanoate + Urea  (cytosol)
   Genes: A1S9_RS13450 or WP_001376740.1

12. Adenosylmethionine Decarboxylase, EC 4.1.1.50
   S-Adenosyl-L-methionine + H+ → S-Adenosylmethioninamine + CO2  (cytosol)
   Genes: A1S9_RS14515

13. allophanate hydrolase, EC 3.5.1.54
   Allophanate + H2O + 3 H+ → 2 CO2 + 2 Ammonium  (cytosol)
   Genes: A1S9_RS11505 and A1S9_RS11510

14. amidase, EC 3.5.1.4
   4-Guanidinobutanamide + H2O → 4-Guanidinobutanoate + Ammonium  (cytosol)
   Genes: A1S9_RS13915

15. amidase, EC 3.5.1.4
   H2O + 2-Phenylacetamide → Ammonium + phenylacetate  (cytosol)
   Genes: A1S9_RS13915

16. amidase, EC 3.5.1.4
   Acetamide + H2O → Acetate + Ammonium  (cytosol)
   Genes: A1S9_RS13915

17. amidase, EC 3.5.1.4
   Acrylamide + H2O → acrylate + Ammonium  (cytosol)
   Genes: A1S9_RS13915

18. arginine decarboxylase, EC 4.1.1.19
   L-arginine + H+ → agmatinium(2+) + CO2  (cytosol)
   Genes: A1S9_RS16560 or A1S9_RS00235 or (WP_000978644.1 or WP_001295380.1)

19. agmatinase, EC 3.5.3.11
   agmatinium(2+) + H2O → Putrescine + Urea  (cytosol)
   Genes: A1S9_RS00245 or WP_000105566.1

20. Spermidine:putrescine 4-aminobutyltransferase
   Putrescine + Spermidine ⇌ trimethylenediaminium + Homospermidine  (cytosol)
   Genes: WP_001389933.1 or A1S9_RS17495

21. Putrescine:putrescine 4-aminobutyltransferase (ammonia-forming)
   2 Putrescine ⇌ Homospermidine + Ammonium  (cytosol)
   Genes: WP_001389933.1 or A1S9_RS17495

22. Putrescine Transaminase, EC 2.6.1.29
   2-Oxoglutarate + Putrescine → 4-Aminobutanal + L-glutamate  (cytosol)
   Genes: A1S9_RS21840 or WP_001309772.1

23. Arginine racemase
   L-arginine ⇌ D-arginine  (cytosol)
   Genes: A1S9_RS03015 or A1S9_RS17950

24. Arginine succinyltransferase, EC 2.3.1.109
   L-arginine + Succinyl-CoA → CoA + H+ + N2-Succinyl-L-arginine  (cytosol)
   Genes: WP_000989419.1 or A1S9_RS05950

25. Succinylarginine dihydrolase, EC 2.6.1.69
   2 H2O + 2 H+ + N2-Succinyl-L-arginine → CO2 + 2 Ammonium + N2-Succinyl-L-ornithine  (cytosol)
   Genes: WP_000994950.1 or A1S9_RS05960

26. Succinylornithine transaminase, EC 2.6.1.81
   2-Oxoglutarate + N2-Succinyl-L-ornithine → L-glutamate + N2-Succinyl-L-glutamate 5-semialdehyde  (cytosol)
   Genes: A1S9_RS05945

27. Succinylglutamic semialdehyde dehydrogenase, EC 1.2.1.71
   H2O + NAD+ + N2-Succinyl-L-glutamate 5-semialdehyde → 2 H+ + NADH + N2-Succinyl-L-glutamate  (cytosol)
   Genes: A1S9_RS05955

28. Succinylglutamate desuccinylase, EC 3.5.1.96
   H2O + N2-Succinyl-L-glutamate → L-glutamate + Succinate  (cytosol)
   Genes: (A1S9_RS05965 or WP_001587126.1) or (WP_001587126.1 or A1S9_RS05965)

29. Carbamate kinase
   ATP + CO2 + Ammonium → ADP + Carbamoyl phosphate + 2 H+  (cytosol)
   Genes: WP_000855403.1 or WP_000661623.1 or A1S9_RS13520 or A1S9_RS12560 or WP_000037986.1

30. N-acetylornithine carbamoyltransferase, EC 2.1.3.9
   N(2)-acetyl-L-ornithine + Carbamoyl phosphate → N-Acetyl-L-citrulline + phosphate  (cytosol)
   Genes: WP_000098614.1 or A1S9_RS00260 or A1S9_RS02530 or WP_000087291.1

31. Creatinine iminohydrolase
   creatinine + H2O + H+ ⇌ N-Methylhydantoin + Ammonium  (cytosol)
   Genes: WP_001176295.1 or A1S9_RS08460

32. L-Erythro-4-Hydroxyglutamate:2-Oxoglutarate Aminotransferase, EC 2.6.1.1
   2-Oxoglutarate + erythro-4-hydroxy-L-glutamate(1-) → 4-hydroxy-2-oxoglutarate(2-) + L-glutamate  (cytosol)
   Genes: WP_000462687.1 or A1S9_RS10405

33. 2-dehydro-3-deoxy-phosphogluconate aldolase, EC 4.1.2.14
   4-hydroxy-2-oxoglutarate(2-) ⇌ glyoxylate + Pyruvate  (cytosol)
   Genes: (A1S9_RS05435 and A1S9_RS05435) or A1S9_RS05435

34. gamma-glutamyl-gamma aminobutyric acid dehydrogenase, EC 1.2.1.-
   gamma-glutamyl-gamma-butyraldehyde + H2O + NADP+ ⇌ gamma-glutamyl-gamma aminobutyric acid + 2 H+ + NADPH  (cytosol)
   Genes: A1S9_RS08340 or (WP_000799961.1 or A1S9_RS20160 or WP_001289182.1)

35. Gamma-glutamyl-gamma aminobutyric acid dehydrogenase, NAD, EC 1.2.1.-
   gamma-glutamyl-gamma-butyraldehyde + H2O + NAD+ ⇌ gamma-glutamyl-gamma aminobutyric acid + 2 H+ + NADH  (cytosol)
   Genes: A1S9_RS08340 or (WP_001289182.1 or A1S9_RS20160 or WP_000799961.1)

36. methylthioadenosine nucleosidase, EC 3.2.2.16
   5-Methylthioadenosine + H2O → 5-Methylthio-D-ribose + Adenine  (cytosol)
   Genes: A1S9_RS14320 and A1S9_RS14320

37. L-ProlineNADP+ 5-oxidoreductase, EC 1.5.1.2
   NADP+ + L-proline ⇌ 1-Pyrroline-5-carboxylate + 2 H+ + NADPH  (cytosol)
   Genes: A1S9_RS13245 or WP_001304841.1

38. L-ProlineNAD+ 5-Oxidoreductase, EC 1.5.1.2, 1.5.99.8
   NAD+ + L-proline → 1-Pyrroline-5-carboxylate + 2 H+ + NADH  (cytosol)
   Genes: WP_001304841.1 or A1S9_RS13245

39. Proline Dehydrogenase, EC 1.5.-.-, 1.5.99.8
   FAD + L-proline → 1-Pyrroline-5-carboxylate + FADH2 + H+  (cytosol)
   Genes: A1S9_RS10055

40. Proline dehydrogenase (trans-4-Hydroxy-L-proline), EC 1.5.99.8
   trans-4-hydroxy-L-proline + FAD ⇌ L-1-Pyrroline-3-hydroxy-5-carboxylate + FADH2 + H+  (cytosol)
   Genes: A1S9_RS10055

41. Glutathionylspermidine amidase, EC 3.5.1.78
   Glutathionylspermidine + H2O → Reduced glutathione + Spermidine  (cytosol)
   Genes: A1S9_RS22260

42. Glutathionylspermidine synthetase, EC 6.3.1.8
   ATP + Reduced glutathione + Spermidine → ADP + Glutathionylspermidine + H+ + phosphate  (cytosol)
   Genes: A1S9_RS22260

43. Spermidine acetyltransferase, EC 2.3.1.57
   Acetyl-CoA + Spermidine → N(1)-acetylspermidinium(2+) + CoA + H+  (cytosol)
   Genes: A1S9_RS06770 or WP_001138584.1

44. Spermidine acetyltransferase (N8), EC 2.3.1.57, 2.6.1.29
   Acetyl-CoA + Spermidine → CoA + H+ + N(8)-acetylspermidinium(2+)  (cytosol)
   Genes: WP_001138584.1 or A1S9_RS06770

Genes: A1S9_RS13110, A1S9_RS13450, WP_001376740.1, A1S9_RS17390, WP_001295507.1, WP_000098614.1, A1S9_RS00260, A1S9_RS02530, WP_000087291.1, A1S9_RS07175, WP_001587061.1, 1182657.3.1159_7.peg, A1S9_RS14515, A1S9_RS00245, WP_000105566.1, A1S9_RS11505, A1S9_RS11510, A1S9_RS13915, A1S9_RS17450, A1S9_RS15055, A1S9_RS10915, A1S9_RS02535, A1S9_RS16560, A1S9_RS00235, WP_000978644.1, WP_001295380.1, A1S9_RS03015, A1S9_RS17950, WP_000989419.1, A1S9_RS05950, WP_000855403.1, WP_000661623.1, A1S9_RS13520, A1S9_RS12560, WP_000037986.1, WP_001176295.1, A1S9_RS08460, A1S9_RS05435, WP_000462687.1, A1S9_RS10405, 1182657.3.1919.peg, A1S9_RS08340, WP_000799961.1, A1S9_RS20160, WP_001289182.1, 1182657.3.1918.peg, A1S9_RS22260, WP_001586538.1, A1S9_RS14320, 1182657.3.1158_17.peg, A1S9_RS13245, WP_001304841.1, A1S9_RS10055, WP_001389933.1, A1S9_RS17495, A1S9_RS21840, WP_001309772.1, WP_000994950.1, A1S9_RS05960, A1S9_RS05965, WP_001587126.1, A1S9_RS05955, A1S9_RS05945, A1S9_RS06770, WP_001138584.1